1702221.0 (lanl/friendlyNets): ubiquinol-8 biosynthesis (eukaryotic)
Organism: Faecalibaculum rodentium
3 reactions.
The model file names no subsystems; reactions are grouped by the subsystem or pathway that their identifiers have in BiGG, VMH, KEGG or MetaCyc, so a group may be only a fragment of its pathway.

reaction | equation | compartment | EC | gene rule | PMID
RXN-9277 | NADPH + O2 + H+ + 3-Octaprenyl-4-hydroxybenzoate → 3,4-dihydroxy-5-all-trans-octaprenylbenzoate + H2O + NADP | cytosol | 1.14.13.- | - | -
3-octaprenyl-4,5-dihydroxybenzoate methyltransferase | S-Adenosyl-L-methionine + 3,4-dihydroxy-5-all-trans-octaprenylbenzoate → S-Adenosyl-homocysteine + H+ + 3-(3,7,11,15,19,23-octamethyltetracosa-2,6,10,14,18,22-hexaenyl) -4-hydroxy-5-methoxy-benzoic acid | cytosol | 2.1.1.114 | - | -
RXN-9283 | 3-(3,7,11,15,19,23-octamethyltetracosa-2,6,10,14,18,22-hexaenyl) -4-hydroxy-5-methoxy-benzoic acid + H+ → CO2 + 2-Octaprenyl-6-methoxyphenol | cytosol | 4.1.1.- | - | -